AGORA 1.03 Eubacterium biforme DSM 3989: Thiamine metabolism
Organism: Eubacterium biforme DSM 3989
7 reactions and 9 genes.

reaction | equation | compartment | EC | gene rule | PMID
AHMMPS: 4-amino-5-hydroxymethyl-2-methylpyrimidine synthetase | 5-amino-1-(5-phospho-D-ribosyl)imidazole + H2O -> 4-Amino-5-hydroxymethyl-2-methylpyrimidine + glycolaldehyde + 0.5 O2 + phosphate | cytosol | - | 518637.5.peg.465 | -
HMPK1: hydroxymethylpyrimidine kinase (ATP) | 4-Amino-5-hydroxymethyl-2-methylpyrimidine + ATP -> 4-Amino-2-methyl-5-phosphomethylpyrimidine + ADP + H+ | cytosol | 2.7.1.49 | (518637.5.peg.1496 and 518637.5.peg.1497) or 518637.5.peg.1564 | -
PMPK: phosphomethylpyrimidine kinase | 4-Amino-2-methyl-5-phosphomethylpyrimidine + ATP -> 2-Methyl-4-amino-5-hydroxymethylpyrimidine diphosphate + ADP | cytosol | 2.7.4.7 | (518637.5.peg.1496 and 518637.5.peg.1497) or 518637.5.peg.1564 | -
TMPPP: thiamine-phosphate diphosphorylase | 2-Methyl-4-amino-5-hydroxymethylpyrimidine diphosphate + 4-Methyl-5-(2-phosphoethyl)-thiazole + H+ -> Diphosphate + Thiamin monophosphate | cytosol | 2.5.1.3 | 518637.5.peg.1059 | -
HETZK: hydroxyethylthiazole kinase | 4-Methyl-5-(2-hydroxyethyl)-thiazole + ATP -> 4-Methyl-5-(2-phosphoethyl)-thiazole + ADP + H+ | cytosol | 2.7.1.50 | 518637.5.peg.1060 | -
THZPSN: thiazole phosphate synthesis | ATP + L-cysteine + 1-deoxy-D-xylulose 5-phosphate + L-tyrosine -> 4-Hydroxy-benzyl alcohol + 4-Methyl-5-(2-phosphoethyl)-thiazole + L-alanine + AMP + CO2 + H2O + H+ + Diphosphate | cytosol | - | 518637.5.peg.1511 or 518637.5.peg.336 | -
TMDPK: Thiamin Pyrophosphokinase (Ec 2.7.6.2) | ATP + Thiamin -> AMP + H+ + Thiamine diphosphate | cytosol | 2.7.6.2 | 518637.5.peg.1084 | -

Genes: 518637.5.peg.465, 518637.5.peg.1060, 518637.5.peg.1496, 518637.5.peg.1497, 518637.5.peg.1564, 518637.5.peg.1511, 518637.5.peg.336, 518637.5.peg.1084, 518637.5.peg.1059